# Arginine biosynthesis - Streptomyces lydicus 103
KEGG pathway slc00220
Organism: Streptomyces lydicus 103 (Prokaryotes > Bacteria > Actinomycetota > Streptomyces)
Projected from a reference pathway through KEGG orthologs, so not all of it need apply to this organism.
Class: Metabolism > Amino acid metabolism

## Ornithine biosynthesis, glutamate => ornithine (module M00028, complete in this genome)
1. L-Glutamate => N-Acetyl-L-glutamate. Acetyl-CoA + L-Glutamate <=> CoA + N-Acetyl-L-glutamate (R00259, EC 2.3.1.1). Catalysed by amino-acid N-acetyltransferase: SL103_33250; glutamate N-acetyltransferase / amino-acid N-acetyltransferase: SL103_11625; N-acetylglutamate synthase: SL103_30170.
2. N-Acetyl-L-glutamate => N-Acetyl-L-glutamate 5-phosphate. ATP + N-Acetyl-L-glutamate <=> ADP + N-Acetyl-L-glutamate 5-phosphate (R02649, EC 2.7.2.8). Catalysed by acetylglutamate kinase: SL103_03080, SL103_11630.
3. N-Acetyl-L-glutamate 5-phosphate => N-Acetyl-L-glutamate 5-semialdehyde. N-Acetyl-L-glutamate 5-semialdehyde + Orthophosphate + NADP+ <=> N-Acetyl-L-glutamate 5-phosphate + NADPH + H+ (R03443, EC 1.2.1.38). Catalysed by N-acetyl-gamma-glutamyl-phosphate reductase: SL103_11620.
4. N-Acetyl-L-glutamate 5-semialdehyde => N-Acetylornithine. N-Acetylornithine + 2-Oxoglutarate <=> N-Acetyl-L-glutamate 5-semialdehyde + L-Glutamate (R02283, EC 2.6.1.11). Catalysed by acetylornithine/N-succinyldiaminopimelate aminotransferase: SL103_11635.
5. N-Acetylornithine => L-Ornithine. N-Acetylornithine + H2O <=> Acetate + L-Ornithine (R00669, EC 3.5.1.16). Catalysed by acetylornithine deacetylase: SL103_03080. Alternatively: N-Acetylornithine + L-Glutamate <=> L-Ornithine + N-Acetyl-L-glutamate (R02282, EC 2.3.1.35). Catalysed by glutamate N-acetyltransferase / amino-acid N-acetyltransferase: SL103_11625.

## Ornithine-ammonia cycle (module M00978, complete in this genome)
1. Ammonia => L-Glutamine. ATP + L-Glutamate + Ammonia <=> ADP + Orthophosphate + L-Glutamine (R00253, EC 6.3.1.2). Catalysed by glutamine synthetase: SL103_08015, SL103_08185, SL103_08300, SL103_11445, SL103_23410.
2. L-Glutamine => Carbamoyl phosphate. 2 ATP + L-Glutamine + HCO3- + H2O <=> 2 ADP + Orthophosphate + L-Glutamate + Carbamoyl phosphate (R00575, EC 6.3.5.5). Catalysed by carbamoyl-phosphate synthase large subunit: SL103_12120; carbamoyl-phosphate synthase small subunit: SL103_12115.
3. Carbamoyl phosphate => L-Citrulline. Carbamoyl phosphate + L-Ornithine <=> Orthophosphate + L-Citrulline (R01398, EC 2.1.3.3). Catalysed by ornithine carbamoyltransferase: SL103_26375.
4. L-Citrulline => N-(L-Arginino)succinate. ATP + L-Citrulline + L-Aspartate <=> AMP + Diphosphate + N-(L-Arginino)succinate (R01954, EC 6.3.4.5). Catalysed by argininosuccinate synthase: SL103_11655, SL103_18215.
5. N-(L-Arginino)succinate => L-Arginine. N-(L-Arginino)succinate <=> Fumarate + L-Arginine (R01086, EC 4.3.2.1). Catalysed by argininosuccinate lyase: SL103_11660.
6. L-Arginine => CO2 + Ammonia. L-Arginine + 2 H2O <=> L-Ornithine + CO2 + 2 Ammonia (R13308, EC 3.5.3.27). Catalysed by arginine dihydrolase: SL103_34400.

## Further reactions
N-Acetyl-L-citrulline => L-Citrulline. N-Acetyl-L-citrulline + H2O <=> Acetate + L-Citrulline (R09107, EC 3.5.1.16). Catalysed by acetylornithine deacetylase: SL103_03080.
L-Arginine => L-Ornithine + Urea. L-Arginine + H2O <=> L-Ornithine + Urea (R00551, EC 3.5.3.1). Catalysed by arginase: SL103_24220.
LysW-L-glutamyl 5-phosphate => LysW-L-glutamate 5-semialdehyde. LysW-L-glutamyl 5-phosphate + NADPH + H+ <=> LysW-L-glutamate 5-semialdehyde + NADP+ + Orthophosphate (R10931, EC 1.2.1.106). Catalysed by [amino group carrier protein]-6-phospho-L-2-aminoadipate/5-phospho-L-glutamate reductase: SL103_03075.
L-Glutamate <=> Ammonia. L-Glutamate + NAD+ + H2O <=> 2-Oxoglutarate + Ammonia + NADH + H+ (R00243, EC 1.4.1.2, 1.4.1.3). Catalysed by glutamate dehydrogenase (NAD(P)+): SL103_18455; glutamate dehydrogenase: SL103_04365.
L-Glutamate <=> Ammonia. L-Glutamate + NADP+ + H2O <=> 2-Oxoglutarate + Ammonia + NADPH + H+ (R00248, EC 1.4.1.3, 1.4.1.4). Catalysed by glutamate dehydrogenase (NAD(P)+): SL103_18455; glutamate dehydrogenase (NADP+): SL103_28435.
L-Arginine <=> L-Citrulline. L-Arginine + H2O <=> L-Citrulline + Ammonia (R00552, EC 3.5.3.6). Catalysed by arginine deiminase: SL103_26380.
L-Glutamine => Ammonia. L-Glutamine + H2O <=> L-Glutamate + Ammonia (R00256, EC 3.5.1.2, 6.3.5.5). Catalysed by glutaminase: SL103_29545; carbamoyl-phosphate synthase large subunit: SL103_12120; carbamoyl-phosphate synthase small subunit: SL103_12115; phosphoribosylformylglycinamidine synthase subunit PurQ / glutaminase: SL103_01240.
Urea => Ammonia + HCO3-. Urea + 2 H2O <=> HCO3- + 2 Ammonia (R13420, EC 3.5.1.5). Catalysed by urease subunit alpha: SL103_20715, SL103_28230; urease subunit beta: SL103_20720; urease subunit gamma: SL103_20725; urease subunit gamma/beta: SL103_28235.
2-Oxoglutarate => L-Glutamate. L-Alanine + 2-Oxoglutarate <=> Pyruvate + L-Glutamate (R00258, EC 2.6.1.2). Catalysed by alanine-synthesizing transaminase: SL103_23125, SL103_30805.
2-Oxoglutarate => L-Glutamate. L-Aspartate + 2-Oxoglutarate <=> Oxaloacetate + L-Glutamate (R00355, EC 2.6.1.1). Catalysed by aspartate aminotransferase: SL103_02125.

## Compounds on the reference map, across all species
CO2; Ammonia; L-Glutamate; 2-Oxoglutarate; L-Aspartate; L-Arginine; L-Glutamine; L-Ornithine; Urea; Fumarate; Carbamoyl phosphate; HCO3-; L-Citrulline; N-Acetylornithine; N-Acetyl-L-glutamate; Urea-1-carboxylate; N-Acetyl-L-glutamate 5-semialdehyde; N-(L-Arginino)succinate; N-Acetyl-L-glutamate 5-phosphate; N-Acetyl-L-citrulline; LysW-L-glutamate; LysW-L-glutamyl 5-phosphate; LysW-L-glutamate 5-semialdehyde; LysW-L-ornithine

## Modules complete in this genome
Ornithine biosynthesis, glutamate => ornithine (M00028)
Arginine biosynthesis, ornithine => arginine (M00844)
Ornithine-ammonia cycle (M00978)

## Related pathways
Citrate cycle (TCA cycle); Pyrimidine metabolism; Alanine, aspartate and glutamate metabolism; Arginine and proline metabolism; D-Amino acid metabolism; Nitrogen metabolism
